De Novo Triacylglycerol Biosynthesis TG(14:0/24:1(15Z)/24:0) (SMP0151202)

Organism: Bos taurus
Category: Metabolite Pathway / Metabolic
Propagated by homology from SMP0016578

Summary:
A triglyceride (TG, triacylglycerol, TAG, or triacylglyceride) is an ester derived from glycerol and three fatty acids. Triglycerides are the main constituents of body fat in humans and other animals, as well as vegetable fat. They are also present in the blood to enable the bidirectional transference of adipose fat and blood glucose from the liver, and are a major component of human skin oils. (Wikipedia) De novo biosynthesis of triglycerides is also known as the phosphatidic acid pathway, and it is mainly associated with the liver and adipose tissue. All membrane-localized enzymes are coloured dark green in the image. First, dihydroxyacetone phosphate (or glycerone phosphate) from glycolysis is used by the cytosolic enzyme glycerol-3-phosphate dehydrogenase [NAD(+)] to synthesize sn-glycerol 3-phosphate. Second, the mitochondrial outer membrane enzyme glycerol-3-phosphate acyltransferase esterifies an acyl-group to the sn-1 position of sn-glycerol 3-phosphate to form 1-acyl-sn-glycerol 3-phosphate (lysophosphatidic acid or LPA). The next three steps are localized to the endoplasmic reticulum membrane. The enzyme 1-acyl-sn-glycerol-3-phosphate acyltransferase converts LPA into phosphatidic acid (1,2-diacyl-sn-glycerol 3-phosphate) by esterifying an acyl-group to the sn-2 position of the glycerol backbone. Next, magnesium-dependent phosphatidate phosphatase catalyzes the conversion of phosphatidic acid into diacylglycerol. Last, the enzyme diacylglycerol O-acyltransferase synthesizes triacylglycerol from diacylglycerol and a fatty acyl-CoA.

Proteins:
Glycerol-3-phosphate dehydrogenase [NAD(+)], cytoplasmic (GPD1, Q5EA88)

Metabolites:
Coenzyme A; DG(14:0/24:1(15Z)/0:0); Dihydroxyacetone phosphate; Glycerol 3-phosphate; Hydrogen Ion; LysoPA(14:0/0:0); NAD; NADH; Nervonoyl-CoA; PA(14:0/24:1(15Z)); Phosphate; Tetracosanoyl-CoA  ; Tetradecanoyl-CoA ; TG(14:0/24:1(15Z)/24:0); Water

Reactions among these elements:
1. Dihydroxyacetone phosphate + NADH => Glycerol 3-phosphate + NAD; enzyme: Glycerol-3-phosphate dehydrogenase [NAD(+)], cytoplasmic (GPD1)
2. Tetradecanoyl-CoA  + Glycerol 3-phosphate => Coenzyme A + LysoPA(14:0/0:0); enzyme: Glycerol-3-phosphate acyltransferase (GNPAT), glycerol-3-phosphate acyltransferase
3. LysoPA(14:0/0:0) + Nervonoyl-CoA => Coenzyme A + PA(14:0/24:1(15Z)); enzyme: 1-Acyl-sn-glycerol-3-phosphate acyltransferase (AGPAT1)
4. PA(14:0/24:1(15Z)) + Water => DG(14:0/24:1(15Z)/0:0) + Phosphate; enzyme: Phosphatidate phosphatase
5. DG(14:0/24:1(15Z)/0:0) + Tetracosanoyl-CoA   => TG(14:0/24:1(15Z)/24:0) + Coenzyme A; enzyme: Diacylglycerol O-acyltransferase

References:
PMID 16305752, PMID 16276094, PMID 11860120, PMID 19393038, PMID 11827942, PMID 12077321